glycine biosynthesis II in Eubacterium sp. 3_1_31
Subsystem of 457402.0 (lanl/friendlyNets), a genome-scale metabolic model of Eubacterium sp. 3_1_31. It holds 3 reactions.
The model file names no subsystems; reactions are grouped by the subsystem or pathway that their identifiers have in BiGG, VMH, KEGG or MetaCyc, so a group may be only a fragment of its pathway.

- DIHYDROLIPOYL-GCVH + NAD -> PROTEIN-LIPOYLLYSINE + NADH + H+ in the cytosol. RXN-8629 (EC 1.8.1.4), no gene assigned.
- Glycine + H+ + PROTEIN-LIPOYLLYSINE -> CO2 + AMINOMETHYLDIHYDROLIPOYL-GCVH in the cytosol. glycine:H-protein-lipoyllysine oxidoreductase (decarboxylating, acceptor-amino-methylating) (EC 1.4.4.2), no gene assigned.
- AMINOMETHYLDIHYDROLIPOYL-GCVH + Tetrahydrofolate -> NH3 + 5-10-Methylenetetrahydrofolate + DIHYDROLIPOYL-GCVH in the cytosol. [protein]-8-S-aminomethyldihydrolipoyllysine:tetrahydrofolate aminomethyltransferase (ammonia-forming) (EC 2.1.2.10), no gene assigned.